One subsystem of The Consensus Genome-Scale Metabolic Model of Yeast (hongzhonglu/digital_cell_course), a genome-scale metabolic model of Saccharomyces cerevisiae S288C: 5 reactions and 2 genes.

1. UTP-glucose-1-phosphate uridylyltransferase, EC 2.7.7.9
   D-glucose 1-phosphate + H+ + UTP ⇌ diphosphate + UDP-D-glucose  (cytoplasm)
   Genes: YHL012W or UGP1 [YKL035W]
   Evidence: PMID 7588797
   KEGG R00289; MetaNetX MNXR143121
   Note: MetaNetX ID curated (PR #220)

2. ATP:D-tagatose 6-phosphotransferase, EC 2.7.1.101
   ATP + D-tagatose → ADP + H+ + D-tagatofuranose 6-phosphate  (cytoplasm)
   KEGG R02927; MetaNetX MNXR107830
   Note: added after the Biolog update (PR #149); seed:rxn02094;D-tagatose_C Source

3. D-tagatose 6-phosphate 4-epimerase
   D-tagatofuranose 6-phosphate ⇌ D-fructose 6-phosphate  (cytoplasm)
   Note: added after the Biolog update (PR #149); D-tagatose_C Source

4. a-galactosidase (stachyose), EC 3.2.1.22
   H2O + stachyose → D-galactose + raffinose  (cytoplasm)
   KEGG R03634; MetaNetX MNXR100010
   Note: metabolites observed in metabolomics data (PR #156)

5. stachyose synthase, EC 2.4.1.-
   sucrose + stachyose → 2 raffinose  (cytoplasm)
   MetaNetX MNXR122225
   Note: metabolites observed in metabolomics data (PR #156)

Subsystem: Galactose metabolism